workspaceFinalTests12thSep (franciscozorrilla/Chalmers-iGEM2018): Phenylalanine metabolism
Organism: an organism or community that the file does not name
16 reactions and 14 genes.

- 3-aminopropanal + H2O + NAD → beta-alanine + 2 H+ + NADH in the system. aldehyde dehydrogenase (3-aminopropanal, NAD) (EC 1.2.1.3), encoded by KQC40567.1 or KQC40810.1 or KQC41864.1 or KQC41919.1 or KQC41920.1 or KQC44387.1. Reaction included by getModelFromHomology
- acetaldehyde + H2O + NAD → acetate + H+ + NADH in the system. acetaldehyde dehydrogenase (EC 1.2.1.3), encoded by KQC40567.1 or KQC40810.1 or KQC41864.1 or KQC41919.1 or KQC41920.1 or KQC44387.1. Reaction included by getModelFromHomology
- 2-oxoadipic acid + L-glutamate ⇌ 2-oxoglutarate + L-2-aminoadipate in the system. 2-aminoadipate transaminase (EC 2.6.1.39, 2.6.1.57, 2.6.1.7), encoded by KQC43024.1 or KQC44052.1 or KQC44463.1. Reaction included by getModelFromHomology
- 2-oxoglutarate + L-aspartate ⇌ L-glutamate + oxaloacetate in the system. aspartate transaminase (EC 2.6.1.1), encoded by KQC42154.1 or KQC42727.1. Reaction included by getModelFromHomology
- L-glutamate + oxaloacetate → 2-oxoglutarate + L-aspartate in the system. aspartate transaminase (EC 2.6.1.1), encoded by KQC42154.1 or KQC42727.1. Reaction included by getModelFromHomology
- 2-oxoglutarate + erythro-4-hydroxy-L-glutamic acid → 4-hydroxy-2-oxoglutarate + L-glutamate in the system. L-erythro-4-hydroxyglutamate:2-oxoglutarate aminotransferase (EC 2.6.1.1), encoded by KQC42154.1 or KQC42727.1. Reaction included by getModelFromHomology
- 3-(imidazol-4-yl)-2-oxopropyl dihydrogen phosphate + L-glutamate → 2-oxoglutarate + L-histidinol phosphate in the system. histidinol-phosphate transaminase (EC 2.6.1.9), encoded by KQC43312.1. Reaction included by getModelFromHomology
- 2-oxoglutarate + L-phenylalanine ⇌ keto-phenylpyruvate + L-glutamate in the system. phenylalanine transaminase (EC 2.6.1.39, 2.6.1.57), encoded by KQC44052.1. Reaction included by getModelFromHomology
- H+ + keto-phenylpyruvate → CO2 + phenylacetaldehyde in the system. phenylpyruvate decarboxylase (EC 4.1.1.43), encoded by KQC44620.1. Reaction included by getModelFromHomology
- H2O + NAD + phenylacetaldehyde → 2 H+ + NADH + phenylacetic acid in the system. aldehyde dehydrogenase (phenylacetaldehyde, NAD) (EC 1.2.1.3), encoded by KQC40567.1 or KQC40810.1 or KQC41919.1 or KQC41920.1 or KQC44387.1. Reaction included by getModelFromHomology
- L-phenylalanine + pyruvate ⇌ keto-phenylpyruvate + L-alanine in the system. phenylalanine transaminase (EC 2.6.1.57, 2.6.1.7), encoded by KQC43439.1. Reaction included by getModelFromHomology
- keto-phenylpyruvate + L-tryptophan → indole-3-pyruvate + L-phenylalanine in the system. tryptophan transaminase (EC 2.6.1.57, 2.6.1.7), encoded by KQC43439.1. Reaction included by getModelFromHomology
- 3-(4-hydroxyphenyl)pyruvate + L-alanine ⇌ L-tyrosine + pyruvate in the system. tyrosine transaminase (EC 2.6.1.57, 2.6.1.7), encoded by KQC43439.1. Reaction included by getModelFromHomology
- 3-(4-hydroxyphenyl)pyruvate + L-glutamate ⇌ 2-oxoglutarate + L-tyrosine in the system. tyrosine transaminase (EC 2.6.1.39, 2.6.1.57), encoded by KQC44052.1. Reaction included by getModelFromHomology
- 2-oxoglutarate + L-tryptophan → indole-3-pyruvate + L-glutamate in the system. tryptophan transaminase (EC 2.6.1.39, 2.6.1.57), encoded by KQC44052.1. Reaction included by getModelFromHomology
- 3-(4-hydroxyphenyl)pyruvate + L-glutamate → 2-oxoglutarate + L-tyrosine in the system. tyrosine transaminase (EC 2.6.1.1), encoded by KQC42154.1 or KQC42727.1. Reaction included by getModelFromHomology

Genes: KQC43024.1, KQC44052.1, KQC44463.1, KQC40567.1, KQC40810.1, KQC41864.1, KQC41919.1, KQC41920.1, KQC44387.1, KQC42154.1, KQC42727.1, KQC43312.1, KQC44620.1, KQC43439.1